Path2Models BMID000000141650: Valine, leucine and isoleucine degradation
Organism: Cyanothece sp. (strain PCC 8801)
12 reactions and 9 genes.
The model assigns no subsystems; reactions are grouped by the KEGG pathway of their KEGG reaction, so a group may be only a fragment of its pathway. Arrows are two-way because the pipeline did not curate directions.

reaction | equation | compartment | EC | gene rule | PMID
L-Isoleucine:oxygen oxidoreductase (deaminating) | H2O + L-isoleucine zwitterion + dioxygen <-> NH4(+) + hydrogen peroxide + (S)-3-methyl-2-oxovalerate | intracellular | 1.4.3.2 | PCC8801_2802 | -
L-Isoleucine:2-oxoglutarate aminotransferase | 2-oxoglutarate + L-isoleucine zwitterion <-> (S)-3-methyl-2-oxovalerate + L-glutamate | intracellular | 2.6.1.42, 2.6.1.67 | PCC8801_2802 or MetaCyc_GHLK_2833_MONOMER | -
R07603 | 2 H(+) + (S)-3-methyl-2-oxovalerate + Thiamine diphosphate <-> CO(2) + 2-Methyl-1-hydroxybutyl-TPP | intracellular | 1.2.4.4 | PCC8801_3920 | -
R07604 | H(+) + [Dihydrolipoyllysine-residue (2-methylpropanoyl)transferase] S-(2-methylbutanoyl)dihydrolipoyllysine + Thiamine diphosphate <-> 2-Methyl-1-hydroxybutyl-TPP + Enzyme N6-(lipoyl)lysine | intracellular | 1.2.4.4 | PCC8801_3920 | -
enzyme N6-(dihydrolipoyl)lysine:NAD+ oxidoreductase | H(+) + NADH(2-) + Enzyme N6-(lipoyl)lysine <-> dihydrolipoylprotein + NAD(+) | intracellular | 1.8.1.4 | PCC8801_3920 or PCC8801_1231 or PCC8801_2883 or PCC8801_4151 | -
(S)-2-methylbutanoyl-CoA:enzyme N6-(dihydrolipoyl)lysine S-(2-methylbutanoyl)transferase | dihydrolipoylprotein + 2-methylbutanoyl-CoA <-> CoA + [Dihydrolipoyllysine-residue (2-methylpropanoyl)transferase] S-(2-methylbutanoyl)dihydrolipoyllysine | intracellular | 2.3.1.168 | PCC8801_3920 | -
(S)-Methylmalonate semialdehyde:NAD+ oxidoreductase | H2O + NAD(+) + (S)-methylmalonate semialdehyde <-> 2 H(+) + NADH(2-) + methylmalonate(2-) | intracellular | 1.2.1.3 | PCC8801_1527 | -
3-Hydroxy-2-methylpropanoate:NAD+ oxidoreductase | 3-hydroxy-2-isobutyrate + NAD(+) <-> H(+) + NADH(2-) + (S)-methylmalonate semialdehyde | intracellular | 1.1.1.31, 1.1.1.35 | PCC8801_1305 or MetaCyc_GHLK_1315_MONOMER | -
L-leucine:NAD+ oxidoreductase (deaminating) | H(+) + NADH(2-) + NH4(+) + 4-methyl-2-oxopentanoate <-> L-leucine zwitterion + H2O + NAD(+) | intracellular | 1.4.1.9 | PCC8801_2802 | -
L-Leucine:2-oxoglutarate aminotransferase | 4-methyl-2-oxopentanoate + L-glutamate <-> L-leucine zwitterion + 2-oxoglutarate | intracellular | 2.6.1.42, 2.6.1.6, 2.6.1.67 | PCC8801_2802 or MetaCyc_GHLK_2833_MONOMER | -
L-Valine:2-oxoglutarate aminotransferase | 3-methyl-2-oxobutanoate + L-glutamate <-> L-valine zwitterion + 2-oxoglutarate | intracellular | 2.6.1.42, 2.6.1.6 | PCC8801_2802 or MetaCyc_GHLK_2833_MONOMER | -
L-Valine:NAD+ oxidoreductase(deaminating) | H(+) + NADH(2-) + NH4(+) + 3-methyl-2-oxobutanoate <-> L-valine zwitterion + H2O + NAD(+) | intracellular | 1.4.1.23, 1.4.1.9 | PCC8801_2802 | -